# Glutathione metabolism - Enterococcus sp. CR-Ec1
KEGG pathway eni00480
Organism: Enterococcus sp. CR-Ec1 (Prokaryotes > Bacteria > Bacilli > Enterococcus)
The steps and any description are KEGG's general ones. This genome's genes are matched to them by orthology.
Only part of this genome's gene assignments is listed here.
Class: Metabolism > Metabolism of other amino acids

[Reactions]
  L-Glutamate => gamma-L-Glutamyl-L-cysteine. ATP + L-Glutamate + L-Cysteine <=> ADP + Orthophosphate + gamma-L-Glutamyl-L-cysteine (R00894, EC 6.3.2.2). Catalysed by glutamate---cysteine ligase: CXM95_01595.
  NADPH + Glutathione disulfide => NADP+ + Glutathione. 2 Glutathione + NADP+ <=> Glutathione disulfide + NADPH + H+ (R00115, EC 1.8.1.7). Catalysed by glutathione reductase (NADPH): gor (CXM95_17935).
  Glutathione => Glutathione disulfide. Hydrogen peroxide + 2 Glutathione <=> Glutathione disulfide + 2 H2O (R00274, EC 1.11.1.9). Catalysed by glutathione peroxidase: CXM95_10570.
  NADP+ => NADPH. 6-Phospho-D-gluconate + NADP+ <=> D-Ribulose 5-phosphate + CO2 + NADPH + H+ (R01528, EC 1.1.1.44). Catalysed by 6-phosphogluconate dehydrogenase: CXM95_05310.
